One subsystem of Path2Models BMID000000140296, a genome-scale metabolic model of Paludibacter propionicigenes (strain DSM 17365 / JCM 13257 / WB4): 1 reaction and 1 gene.
The model assigns no subsystems; reactions are grouped by the KEGG pathway of their KEGG reaction, so a group may be only a fragment of its pathway. Arrows are two-way because the pipeline did not curate directions.

1. sedoheptulose-7-phosphate:D-glyceraldehyde-3-phosphate glycolaldehydetransferase, EC 2.2.1.-, 2.2.1.1
   sedoheptulose 7-phosphate(2-) + 1-deoxy-1-imino-D-erythrose 4-phosphate <-> 3-amino-3-deoxy-D-fructose 6-phosphate + D-ribose 5-phosphate  (intracellular)
   Genes: Palpr_0214
   KEGG R06590

Subsystem: Biosynthesis of ansamycins